output_orthofinder_from_IAI1 (PaulineGHG/aucomana): lipid A-core biosynthesis (E. coli K-12)
Organism: an organism or community that the file does not name
3 reactions and 4 genes.

reaction | equation | compartment | EC | gene rule | PMID
ADP-heptose:LPS heptosyltransferase II | heptosyl-Kdo2-lipid A + ADP-L-glycero-β-D-manno-heptose → H+ + (heptosyl)2-Kdo2-lipid A + ADP | cytosol | - | (EcHS_A3832) or (EcHS_A3831) | -
kinase that phosphorylates core heptose of lipopolysaccharide | glucosyl-(heptosyl)2-Kdo2-lipid A + ATP → H+ + glucosyl-(heptosyl)2-Kdo2-lipid A-phosphate + ADP | cytosol | - | EcHS_A3839 | -
UDP-glucose:(Glucosyl) LPS alpha1, 3-glucosyltransferase | UDP-α-D-glucose + galactosyl-(1→6)-glucosyl-(1→3)-(heptosyl)3-Kdo2-lipid A-bisphosphate → galactosyl-(glucosyl)2-(heptosyl)3-Kdo2-lipid A-bisphosphate + UDP + H+ | cytosol | - | EcHS_A3838 | -